One subsystem of AGORA2 Salmonella enterica subsp enterica serovar Heidelberg str CFSAN00326, a genome-scale metabolic model of Salmonella enterica subsp enterica serovar Heidelberg str CFSAN00326, version 2.01: 3 reactions and 7 genes.

reaction | equation | compartment | EC | gene rule | PMID
Superoxide Dismutase | 2 H+ + 2 superoxide → Hydrogen peroxide + O2 | cytosol | 1.15.1.1 | CFSAN00326_RS29405 or CFSAN00326_RS38205 or (CFSAN00326_RS38160 or CFSAN00326_RS28100) | -
hydrogen peroxide reductase (thioredoxin) | Hydrogen peroxide + Reduced thioredoxin → 2 H2O + Oxidized thioredoxin | cytosol | 1.11.1.7 | CFSAN00326_RS24805 | -
Hydrogen-Peroxide:Hydrogen-Peroxide Oxidoreductase Ec:1.11.1.6 | 2 Hydrogen peroxide → 2 H2O + O2 | cytosol | 1.11.1.6 | CFSAN00326_RS29145 or CFSAN00326_RS38755 | -

Genes: CFSAN00326_RS29405, CFSAN00326_RS38205, CFSAN00326_RS38160, CFSAN00326_RS28100, CFSAN00326_RS24805, CFSAN00326_RS29145, CFSAN00326_RS38755

Subsystem: ROS detoxification